Intracellular demand in Escherichia coli str. K-12 substr. MG1655
Subsystem of iDJ1518 (MetaSys-LISBP/ethanolamine_metabolism), a genome-scale metabolic model of Escherichia coli str. K-12 substr. MG1655. It holds 6 reactions.
The model file names no subsystems; reactions are grouped by the subsystem or pathway that their identifiers have in BiGG, VMH, KEGG or MetaCyc, so a group may be only a fragment of its pathway.

Boundary reactions, cytosol, leaves the system: P-Cresol; 5'-deoxyribose; Aminoacetaldehyde; S-Adenosyl-4-methylthio-2-oxobutanoate; (2R,4S)-2-methyl-2,3,3,4-tetrahydroxytetrahydrofuran; Oxamate.